Cardiolipin Biosynthesis CL(8:0/15:0/i-19:0/i-20:0) (PW233682)

Organism: Homo sapiens
Category: Metabolic

Summary:
Cardiolipin (CL) is an important component of the inner mitochondrial membrane where it constitutes about 20% of the total lipid composition. It is essential for the optimal function of numerous enzymes that are involved in mitochondrial energy metabolism (Wikipedia). Cardiolipin biosynthesis occurs mainly in the mitochondria, but there also exists an alternative synthesis route for CDP-diacylglycerol that takes place in the endoplasmic reticulum. This second route may supplement this pathway. All membrane-localized enzymes are coloured dark green in the image. First, dihydroxyacetone phosphate (or glycerone phosphate) from glycolysis is used by the cytosolic enzyme glycerol-3-phosphate dehydrogenase [NAD(+)] to synthesize sn-glycerol 3-phosphate. Second, the mitochondrial outer membrane enzyme glycerol-3-phosphate acyltransferase esterifies an acyl-group to the sn-1 position of sn-glycerol 3-phosphate to form 1-acyl-sn-glycerol 3-phosphate (lysophosphatidic acid or LPA). Third, the enzyme 1-acyl-sn-glycerol-3-phosphate acyltransferase converts LPA into phosphatidic acid (PA or 1,2-diacyl-sn-glycerol 3-phosphate) by esterifying an acyl-group to the sn-2 position of the glycerol backbone. PA is then transferred to the inner mitochondrial membrane to continue cardiolipin synthesis. Fourth, magnesium-dependent phosphatidate cytidylyltransferase catalyzes the conversion of PA into CDP-diacylglycerol. Fifth, CDP-diacylglycerol--glycerol-3-phosphate 3-phosphatidyltransferase synthesizes phosphatidylglycerophosphate (PGP). Sixth, phosphatidylglycerophosphatase and protein-tyrosine phosphatase dephosphorylates PGP to form phosphatidylglycerol (PG). Last, cardiolipin synthase catalyzes the synthesis of cardiolipin by transferring a phosphatidyl group from a second CDP-diacylglycerol to PG. It requires a divalent metal cation cofactor.

Proteins:
Glycerol-3-phosphate dehydrogenase [NAD(+)], cytoplasmic (GPD1, P21695); 1-Acyl-sn-glycerol-3-phosphate acyltransferase epsilon (AGPAT5, Q9NUQ2); Phosphatidate cytidylyltransferase 2 (CDS2, O95674); CDP-diacylglycerol--glycerol-3-phosphate 3-phosphatidyltransferase, mitochondrial (PGS1, Q32NB8); Phosphatidylglycerophosphatase and protein-tyrosine phosphatase 1 (PTPMT1, Q8WUK0); Cardiolipin synthase (CRLS1, Q9UJA2); Glycerol-3-phosphate acyltransferase

Genes in the diagram:
GPAM

Metabolites:
CDP-DG(i-19:0/i-20:0); Coenzyme A; Cytidine monophosphate; Cytidine triphosphate; Dihydroxyacetone phosphate; Glycerol 3-phosphate; Hydrogen Ion; LysoPA(8:0/0:0); NAD; NADH; Octanoyl-CoA; PA(8:0/15:0); Pentadecanoyl-CoA; PG(16:0/16:0); Phosphate; Pyrophosphate; Water

Reactions among these elements:
1. Dihydroxyacetone phosphate + NADH => Glycerol 3-phosphate + NAD; catalyst: Glycerol-3-phosphate dehydrogenase [NAD(+)], cytoplasmic (GPD1)
2. Octanoyl-CoA + Glycerol 3-phosphate => Coenzyme A + LysoPA(8:0/0:0); catalyst: Glycerol-3-phosphate acyltransferase (GPAM)
3. LysoPA(8:0/0:0) + Pentadecanoyl-CoA => Coenzyme A + PA(8:0/15:0); catalyst: 1-Acyl-sn-glycerol-3-phosphate acyltransferase epsilon